Cardiolipin Biosynthesis CL(18:1(9Z)/18:1(11Z)/22:6(4Z,7Z,10Z,13Z,16Z,19Z)/18:1(11Z)) (SMP0079232, PW080248)

Organism: Bos taurus
Category: Metabolic

Summary
Cardiolipin (CL) is an important component of the inner mitochondrial membrane where it constitutes about 20% of the total lipid composition. It is essential for the optimal function of numerous enzymes that are involved in mitochondrial energy metabolism. (Wikipedia) Cardiolipin biosynthesis occurs mainly in the mitochondria, but there also exists an alternative synthesis route for CDP-diacylglycerol that takes place in the endoplasmic reticulum. This second route may supplement this pathway. All membrane-localized enzymes are coloured dark green in the image. First, dihydroxyacetone phosphate (or glycerone phosphate) from glycolysis is used by the cytosolic enzyme glycerol-3-phosphate dehydrogenase [NAD(+)] to synthesize sn-glycerol 3-phosphate. Second, the mitochondrial outer membrane enzyme glycerol-3-phosphate acyltransferase esterifies an acyl-group to the sn-1 position of sn-glycerol 3-phosphate to form 1-acyl-sn-glycerol 3-phosphate (lysophosphatidic acid or LPA). Third, the enzyme 1-acyl-sn-glycerol-3-phosphate acyltransferase converts LPA into phosphatidic acid (PA or 1,2-diacyl-sn-glycerol 3-phosphate) by esterifying an acyl-group to the sn-2 position of the glycerol backbone. PA is then transferred to the inner mitochondrial membrane to continue cardiolipin synthesis. Fourth, magnesium-dependent phosphatidate cytidylyltransferase catalyzes the conversion of PA into CDP-diacylglycerol. Fifth, CDP-diacylglycerol--glycerol-3-phosphate 3-phosphatidyltransferase synthesizes phosphatidylglycerophosphate (PGP). Sixth, phosphatidylglycerophosphatase and protein-tyrosine phosphatase dephosphorylates PGP to form phosphatidylglycerol (PG). Last, cardiolipin synthase catalyzes the synthesis of cardiolipin by transferring a phosphatidyl group from a second CDP-diacylglycerol to PG. It requires a divalent metal cation cofactor.

Reactions
1. NADH + Dihydroxyacetone phosphate + Hydrogen Ion => NAD + Glycerol 3-phosphate; enzyme: Glycerol-3-phosphate dehydrogenase [NAD(+)], cytoplasmic (GPD1)
2. Oleoyl-CoA + Glycerol 3-phosphate => Coenzyme A + LPA(18:1(9Z)/0:0); enzyme: Dihydroxyacetone phosphate acyltransferase (GNPAT)
3. LPA(18:1(9Z)/0:0) + cis-Vaccenoyl-CoA => Coenzyme A + PA(18:1(9Z)/18:1(11Z)); enzyme: 1-acyl-sn-glycerol-3-phosphate acyltransferase delta (AGPAT4)
4. Transport: PA(18:1(9Z)/18:1(11Z)) [Mitochondrial Outer Membrane] => PA(18:1(9Z)/18:1(11Z)) [Mitochondrial Inner Membrane]
5. Cytidine triphosphate + PA(18:1(9Z)/18:1(11Z)) => CDP-DG(18:1(9Z)/18:1(11Z)) + Pyrophosphate; enzyme: Phosphatidate cytidylyltransferase 2 (CDS2); EC 2.7.7.41
6. CDP-DG(18:1(9Z)/18:1(11Z)) + Glycerol 3-phosphate => Cytidine monophosphate + PGP(18:1(9Z)/18:1(11Z)); enzyme: CDP-diacylglycerol--glycerol-3-phosphate 3-phosphatidyltransferase, mitochondrial (PGS1); EC 2.7.8.5
7. Water + PGP(18:1(9Z)/18:1(11Z)) => PG(18:1(9Z)/18:1(11Z)) + Phosphate; enzyme: Protein tyrosine phosphatase, mitochondrial 1 (PTPMT1)
8. CDP-DG(22:6(4Z,7Z,10Z,13Z,16Z,19Z)/18:1(11Z)) + PG(18:1(9Z)/18:1(11Z)) => Cytidine monophosphate + CL(18:1(9Z)/18:1(11Z)/22:6(4Z,7Z,10Z,13Z,16Z,19Z)/18:1(11Z)); enzyme: CRLS1 protein (CRLS1)

Linked pathways
Glycolysis via Dihydroxyacetone phosphate

Proteins
Glycerol-3-phosphate dehydrogenase [NAD(+)], cytoplasmic (GPD1, Q5EA88); Phosphatidate cytidylyltransferase 2 (CDS2, A0JNC1); Dihydroxyacetone phosphate acyltransferase (GNPAT, A4IF87); CDP-diacylglycerol--glycerol-3-phosphate 3-phosphatidyltransferase, mitochondrial (PGS1, Q2KJ28); CRLS1 protein (CRLS1, A5PJS7); Protein tyrosine phosphatase, mitochondrial 1 (PTPMT1, Q2NKZ7); 1-acyl-sn-glycerol-3-phosphate acyltransferase delta (AGPAT4, Q5E9R2)

Metabolites
CDP-DG(18:1(9Z)/18:1(11Z)); CDP-DG(22:6(4Z,7Z,10Z,13Z,16Z,19Z)/18:1(11Z)); CL(18:1(9Z)/18:1(11Z)/22:6(4Z,7Z,10Z,13Z,16Z,19Z)/18:1(11Z)); Coenzyme A; Cytidine monophosphate; Cytidine triphosphate; Dihydroxyacetone phosphate; Glycerol 3-phosphate; Hydrogen Ion; LPA(18:1(9Z)/0:0); NAD; NADH; Oleoyl-CoA; PA(18:1(9Z)/18:1(11Z)); PG(18:1(9Z)/18:1(11Z)); PGP(18:1(9Z)/18:1(11Z)); Phosphate; Pyrophosphate; Water; cis-Vaccenoyl-CoA